SRR9274987.asm1 (Gibbons-Lab/2021_microbiome_course_data): Xenobiotic tolerance
Organism: an organism or community that the file does not name
10 reactions and 1 gene.
The model file names no subsystems; reactions are grouped by the subsystem or pathway that their identifiers have in BiGG, VMH, KEGG or MetaCyc, so a group may be only a fragment of its pathway.

- H+ + 2 NADPH + 2 4 6 Trinitrotoluene => 4 Hydroxylamino 2 6 dinitrotoluene + H2O + 2 NADP+ in the cytosol. TNT nitroreductase 4 Hydroxylamino 2 6 dinitrotoluene, encoded by k141_80_29.
- 4 Hydroxylamino 2 6 dinitrotoluene + 2 4 6 trinitrotoluene Meisenheimer dihydride complex => N N bis 3 5 dinitrotolyl amine + H2O + Nitrite in the cytosol. 2 4 6 dinitrotoluene meisenheimer dihydrideTNT derived hydroxylamines condensation, spontaneous (no gene).
- N N bis 3 5 dinitrotolyl amine [cytosol] + H+ [periplasm] => N N bis 3 5 dinitrotolyl amine [extracellular space] + H+ [cytosol]. N N bis 3 5 dinitrotolyl  amine extrusion pump, no gene assigned.
- H+ + 2 NADH + 2 4 6 Trinitrotoluene => 4 Hydroxylamino 2 6 dinitrotoluene + H2O + 2 NAD+ in the cytosol. TNT nitroreductase 4 Hydroxylamino 2 6 dinitrotoluene, encoded by k141_80_29.
- H+ + 2 NADPH + 2 4 6 Trinitrotoluene => 2 Hydroxylamino 4 6 dinitrotoluene + H2O + 2 NADP+ in the cytosol. TNT nitroreductase 2 Hydroxylamino 4 6 dinitrotoluene, encoded by k141_80_29.
- 2 Hydroxylamino 4 6 dinitrotoluene + 2 4 6 trinitrotoluene Meisenheimer dihydride complex => N 2 methyl 3 5 dinitrophenyl 4 methyl 3 5 dinitroaniline + H2O + Nitrite in the cytosol. 2 4 6 dinitrotoluene meisenheimer dihydrideTNT derived hydroxylamines condensation, spontaneous (no gene).
- N 2 methyl 3 5 dinitrophenyl 4 methyl 3 5 dinitroaniline [cytosol] + H+ [periplasm] => N 2 methyl 3 5 dinitrophenyl 4 methyl 3 5 dinitroaniline [extracellular space] + H+ [cytosol]. N  2 methyl 3 5 dinitrophenyl  4 methyl 3 5 dinitroaniline extrusion pump, no gene assigned.
- H+ + 2 NADH + 2 4 6 Trinitrotoluene => 2 Hydroxylamino 4 6 dinitrotoluene + H2O + 2 NAD+ in the cytosol. TNT nitroreductase 2 Hydroxylamino 4 6 dinitrotoluene, encoded by k141_80_29.
- H+ + NADPH + 2 2 4 6 Trinitrotoluene => NADP+ + 2 2 4 6 Trinitrotoluene Meisenheimer monohydride complex in the cytosol. TNT nitroreductase Meisenheimer monohydride complex forming, no gene assigned.
- H+ + NADPH + 2 2 4 6 Trinitrotoluene Meisenheimer monohydride complex => NADP+ + 2 2 4 6 trinitrotoluene Meisenheimer dihydride complex in the cytosol. TNT nitroreductase Meisenheimer dihydride complex forming, no gene assigned.